adenine and adenosine salvage II in Hyphomicrobium nitrativorans
Subsystem of Hyphomicrobium-nitrativorans (paromita98/RECONSTRUCTION-OF-GENOME-SCALE-METABOLIC-MODEL), a genome-scale metabolic model of Hyphomicrobium nitrativorans. It holds 4 reactions and 1 gene.

reaction | equation | compartment | EC | gene rule | PMID
rxn00139_c0: AMP:diphosphate phospho-D-ribosyltransferase | Adenine + PRPP -> H+ + AMP + PPi | cytosol | 2.4.2.7 | NC_022997_1_3617903_3617388 | -
rxn00915_c0: GMP:diphosphate 5-phospho-alpha-D-ribosyltransferase | PRPP + Guanine -> H+ + PPi + GMP | cytosol | 2.4.2.7 | NC_022997_1_3617903_3617388 | -
rxn03039_c0: 1-(5'-Phosphoribosyl)-5-amino-4-imidazolecarboxamide:pyrophosphate phosphoribosyltransferase | PRPP + 5-Amino-4-imidazolecarboxyamide -> H+ + PPi + AICAR | cytosol | 2.4.2.7 | NC_022997_1_3617903_3617388 | -
rxn12778_c0: adenine phosphoribosyltransferase | H+ + PPi + AICAR <-> PRPP + C04051 | cytosol | 2.4.2.7 | NC_022997_1_3617903_3617388 | -